Mismatch repair - Helicobacter pylori 35A
KEGG pathway hpo03430
Organism: Helicobacter pylori 35A (Prokaryotes > Bacteria > Campylobacterota > Helicobacter)
Genes are placed on KEGG's reference pathway by orthology. The organism may not use every step.
Class: Genetic Information Processing > Replication and repair

Genes
HMPREF4655_20978: recombination and DNA strand exchange inhibitor protein [K07456]
HMPREF4655_20076: UvrD/REP helicase [K03657; EC 5.6.2.4]
HMPREF4655_21144: UvrD/REP helicase [K03657; EC 5.6.2.4]
xseA (HMPREF4655_20503): exodeoxyribonuclease VII, large subunit [K03601; EC 3.1.11.6]
HMPREF4655_20080: putative exodeoxyribonuclease 7 small subunit [K03602; EC 3.1.11.6]
recJ (HMPREF4655_20589): single-stranded-DNA-specific exonuclease RecJ [K07462; EC 3.1.-.-]
HMPREF4655_21437: single-strand binding family protein [K03111]
dnaE (HMPREF4655_20056): DNA polymerase III subunit alpha [K02337; EC 2.7.7.7]
dnaN (HMPREF4655_21104): DNA polymerase III, beta subunit [K02338; EC 2.7.7.7]
dnaX (HMPREF4655_20888): DNA polymerase III, subunit gamma and tau [K02343; EC 2.7.7.7]
HMPREF4655_21439: DNA polymerase III, delta subunit [K02340; EC 2.7.7.7]
HMPREF4655_21422: DNA polymerase III, delta' subunit [K02341; EC 2.7.7.7]
HMPREF4655_20146: exonuclease, DNA polymerase III, epsilon subunit family [K02342; EC 2.7.7.7]
ligA (HMPREF4655_20986): DNA ligase (NAD+) [K01972; EC 6.5.1.2]
